Metabolic pathways - Parolsenella catena (part 3 of 3)
KEGG pathway pcat01100
Organism: Parolsenella catena (Prokaryotes > Bacteria > Actinomycetota > Parolsenella)
Derived from the reference map by orthology, which does not show that the pathway is active here.

[Further reactions]
- GTP <=> dGTP. GTP + Formate <=> dGTP + CO2 + H2O (R11633, EC 1.1.98.6). Catalysed by ribonucleoside-triphosphate reductase (formate): nrdD (Pcatena_08750).
- Dihydrofolate <=> Folate. Dihydrofolate + NAD+ <=> Folate + NADH + H+ (R02235, EC 1.5.1.3). Catalysed by dihydrofolate reductase: folA.
- Folate <=> Tetrahydrofolate. Tetrahydrofolate + 2 NAD+ <=> Folate + 2 NADH + 2 H+ (R00937, EC 1.5.1.3). Catalysed by dihydrofolate reductase: folA.
- Folinic acid <=> 5,10-Methenyltetrahydrofolate. ATP + Folinic acid + H+ <=> ADP + Orthophosphate + 5,10-Methenyltetrahydrofolate (R02301, EC 6.3.3.2). Catalysed by 5-formyltetrahydrofolate cyclo-ligase: folN (Pcatena_06060).
- Tetrahydrofolate <=> 10-Formyltetrahydrofolate. L-Methionyl-tRNA + 10-Formyltetrahydrofolate <=> Tetrahydrofolate + N-Formylmethionyl-tRNA (R03940, EC 2.1.2.9). Catalysed by methionyl-tRNA formyltransferase: fmt (Pcatena_09190).
- Tetrahydrofolate <=> 5,10-Methenyltetrahydrofolate. 5'-Phosphoribosylglycinamide + 5,10-Methenyltetrahydrofolate + H2O <=> 5'-Phosphoribosyl-N-formylglycinamide + Tetrahydrofolate (R04326, EC 2.1.2.2). Catalysed by phosphoribosylglycinamide formyltransferase 1: purN.
- Folate <=> Tetrahydrofolate. Tetrahydrofolate + 2 NADP+ <=> Folate + 2 NADPH + 2 H+ (R00940, EC 1.5.1.3). Catalysed by dihydrofolate reductase: folA.
- Dihydrofolate <=> Folate. Dihydrofolate + NADP+ <=> Folate + NADPH + H+ (R02236, EC 1.5.1.3). Catalysed by dihydrofolate reductase: folA.
- L-Methionine <=> Methanethiol. O-Acetyl-L-homoserine + Methanethiol <=> L-Methionine + Acetate (R00651, EC 2.5.1.49). Catalysed by O-acetylhomoserine (thiol)-lyase: metY_1 (Pcatena_10430), metY_2 (Pcatena_10620).
- Adenosine <=> Adenine. Adenosine + Orthophosphate <=> Adenine + alpha-D-Ribose 1-phosphate (R01561, EC 2.4.2.1). Catalysed by purine-nucleoside phosphorylase: Pcatena_11530; purine-nucleoside/S-methyl-5'-thioadenosine phosphorylase / adenosine deaminase: Pcatena_06420.
- AMP <=> Adenine. AMP + Diphosphate <=> Adenine + 5-Phospho-alpha-D-ribose 1-diphosphate (R00190, EC 2.4.2.7). Catalysed by adenine phosphoribosyltransferase: apt (Pcatena_07860).
- dATP <=> dADP. dATP + Pyruvate <=> dADP + Phosphoenolpyruvate (R01138, EC 2.7.1.40). Catalysed by pyruvate kinase: pykF.
- dADP <=> dAMP. ATP + dAMP <=> ADP + dADP (R01547, EC 2.7.4.3). Catalysed by adenylate kinase: adk.
- Deoxyadenosine <=> Adenine. Deoxyadenosine + Orthophosphate <=> Adenine + 2-Deoxy-D-ribose 1-phosphate (R02557, EC 2.4.2.1). Catalysed by purine-nucleoside phosphorylase: Pcatena_11530.
- ATP <=> dATP. ATP + Formate <=> dATP + CO2 + H2O (R11634, EC 1.1.98.6). Catalysed by ribonucleoside-triphosphate reductase (formate): nrdD.
- 1-(5'-Phosphoribosyl)-5-amino-4-imidazolecarboxamide <=> 5-Amino-4-imidazolecarboxyamide. 1-(5'-Phosphoribosyl)-5-amino-4-imidazolecarboxamide + Diphosphate <=> 5-Amino-4-imidazolecarboxyamide + 5-Phospho-alpha-D-ribose 1-diphosphate (R04378, EC 2.4.2.7). Catalysed by adenine phosphoribosyltransferase: apt.
- Hypoxanthine <=> Adenine. Adenine + H2O <=> Hypoxanthine + Ammonia (R01244, EC 3.5.4.2). Catalysed by adenine deaminase: adeC (Pcatena_10930).
- Hypoxanthine <=> Deoxyinosine. Deoxyinosine + Orthophosphate <=> Hypoxanthine + 2-Deoxy-D-ribose 1-phosphate (R02748, EC 2.4.2.1). Catalysed by purine-nucleoside phosphorylase: Pcatena_11530.
- IMP <=> Hypoxanthine. IMP + Diphosphate <=> Hypoxanthine + 5-Phospho-alpha-D-ribose 1-diphosphate (R01132, EC 2.4.2.8). Catalysed by hypoxanthine phosphoribosyltransferase: hpt.
- Dimethylallyl diphosphate <=> tRNA containing 6-isopentenyladenosine. Dimethylallyl diphosphate + tRNA adenine <=> Diphosphate + tRNA containing 6-isopentenyladenosine (R01122, EC 2.5.1.75). Catalysed by tRNA dimethylallyltransferase: miaA (Pcatena_07780).
- 3-Methyl-2-oxobutanoic acid <=> L-Valine. L-Valine + Pyruvate <=> 3-Methyl-2-oxobutanoic acid + L-Alanine (R01215, EC 2.6.1.66). Catalysed by alanine-synthesizing transaminase: aspC_4.
- 2-Oxobutanoate <=> Propanoyl-CoA. 2-Oxobutanoate + CoA <=> Propanoyl-CoA + Formate (R06987, EC 2.3.1.54). Catalysed by formate C-acetyltransferase: pflD_2.
- D-Fructose 1-phosphate <=> Glycerone phosphate. D-Fructose 1-phosphate <=> Glycerone phosphate + D-Glyceraldehyde (R02568, EC 4.1.2.13). Catalysed by fructose-bisphosphate aldolase, class II: fba_1, fba_2.
- D-Fructose 1-phosphate <=> D-Fructose 1,6-bisphosphate. ATP + D-Fructose 1-phosphate <=> ADP + D-Fructose 1,6-bisphosphate (R13203, EC 2.7.1.56). Catalysed by 1-phosphofructokinase: lacC_1 (Pcatena_04030), lacC_2 (Pcatena_11040).
- D-Mannose <=> D-Mannose 6-phosphate. Protein N(pi)-phospho-L-histidine + D-Mannose <=> Protein histidine + D-Mannose 6-phosphate (R02630, EC 2.7.1.191). Catalysed by mannose PTS system EIIA component: Pcatena_00410; mannose PTS system EIIAB component: manX_2 (Pcatena_09330), manX2 (Pcatena_12910); mannose PTS system EIIC component: manY (Pcatena_00430), ptnC (Pcatena_09320), Pcatena_12930; mannose PTS system EIID component: ptnD (Pcatena_09310), Pcatena_12920.
- D-Fructose <=> D-Fructose 1-phosphate. Protein N(pi)-phospho-L-histidine + D-Fructose <=> Protein histidine + D-Fructose 1-phosphate (R03232, EC 2.7.1.202). Catalysed by fructose PTS system EIIA component: pts31A_1 (Pcatena_04820), pts31A_2 (Pcatena_11050); fructose PTS system EIIBC or EIIC component: fruA (Pcatena_04040), Pcatena_04830.
- alpha-D-Glucose <=> beta-D-Glucose (R01602, EC 5.1.3.3). Catalysed by aldose 1-epimerase: galM_1.
- beta-D-Glucose <=> beta-D-Glucose 6-phosphate. ATP + beta-D-Glucose <=> ADP + beta-D-Glucose 6-phosphate (R01600, EC 2.7.1.2). Catalysed by glucokinase: glk.
- alpha-D-Glucose 6-phosphate <=> alpha-D-Glucose. Protein N(pi)-phospho-L-histidine + D-Glucose <=> Protein histidine + alpha-D-Glucose 6-phosphate (R02738, EC 2.7.1.199). Catalysed by sugar PTS system EIIA component: Pcatena_13330.
- CTP <=> CMP. CTP + H2O <=> CMP + Diphosphate (R00515, EC 3.6.1.-). Catalysed by nucleoside triphosphate pyrophosphatase: maf (Pcatena_08990).
- CDP <=> CMP. ATP + CMP <=> ADP + CDP (R00512, EC 2.7.4.25). Catalysed by CMP/dCMP kinase: cmk (Pcatena_08070).
- dCTP <=> dUTP. dCTP + H2O <=> dUTP + Ammonia (R02325, EC 3.5.4.13). Catalysed by dCTP deaminase: dcd (Pcatena_03350).
- dUDP <=> dUMP. ATP + dUMP <=> ADP + dUDP (R02098, EC 2.7.4.9). Catalysed by dTMP kinase: tmk.
- dUMP <=> dCMP. dCMP + H2O <=> dUMP + Ammonia (R01663, EC 3.5.4.12). Catalysed by dCMP deaminase: comEB (Pcatena_02590).
- dUTP <=> UTP. UTP + Formate <=> dUTP + CO2 + H2O (R11635, EC 1.1.98.6). Catalysed by ribonucleoside-triphosphate reductase (formate): nrdD.
- CTP <=> dCTP. CTP + Formate <=> dCTP + CO2 + H2O (R11636, EC 1.1.98.6). Catalysed by ribonucleoside-triphosphate reductase (formate): nrdD.
- L-Serine <=> Dehydroalanine. L-Serine <=> Dehydroalanine + H2O (R00590, EC 4.3.1.17). Catalysed by L-serine dehydratase: Pcatena_15640.
- Hydroxyproline <=> L-1-Pyrroline-3-hydroxy-5-carboxylate. Hydroxyproline + NAD+ <=> L-1-Pyrroline-3-hydroxy-5-carboxylate + NADH + H+ (R03291, EC 1.5.1.2). Catalysed by pyrroline-5-carboxylate reductase: proC.
- Hydroxyproline <=> L-1-Pyrroline-3-hydroxy-5-carboxylate. Hydroxyproline + NADP+ <=> L-1-Pyrroline-3-hydroxy-5-carboxylate + NADPH + H+ (R03293, EC 1.5.1.2). Catalysed by pyrroline-5-carboxylate reductase: proC.
- alpha-D-Ribose 1-phosphate <=> D-Ribose 5-phosphate (R01057, EC 5.4.2.2). Catalysed by phosphoglucomutase: pgm.
- UMP <=> UTP. UTP + H2O <=> UMP + Diphosphate (R00662, EC 3.6.1.-). Catalysed by nucleoside triphosphate pyrophosphatase: maf.
- UMP <=> Uracil. UMP + Diphosphate <=> Uracil + 5-Phospho-alpha-D-ribose 1-diphosphate (R00966, EC 2.4.2.9). Catalysed by uracil phosphoribosyltransferase: upp (Pcatena_15240); pyrimidine operon attenuation protein / uracil phosphoribosyltransferase: pyrR (Pcatena_07340).
- Thiamin diphosphate <=> Thiamin monophosphate. Thiamin diphosphate + H2O <=> Thiamin monophosphate + Orthophosphate (R00615, EC 3.6.1.-). Catalysed by ribosome biogenesis GTPase / thiamine phosphate phosphatase: rsgA.
- Thiamin diphosphate <=> Thiamin triphosphate. Thiamin diphosphate + ADP <=> Thiamin triphosphate + AMP (R11319, EC 2.7.4.3). Catalysed by adenylate kinase: adk.
- UDP-N-acetylmuramoyl-L-alanyl-gamma-D-glutamyl-meso-2,6-diaminopimelate <=> UDP-N-acetylmuramoyl-L-alanyl-D-glutamyl-6-carboxy-L-lysyl-D-alanyl-D-alanine. ATP + UDP-N-acetylmuramoyl-L-alanyl-gamma-D-glutamyl-meso-2,6-diaminopimelate + D-Alanyl-D-alanine <=> ADP + Orthophosphate + UDP-N-acetylmuramoyl-L-alanyl-D-glutamyl-6-carboxy-L-lysyl-D-alanyl-D-alanine (R04617, EC 6.3.2.10). Catalysed by UDP-N-acetylmuramoyl-tripeptide--D-alanyl-D-alanine ligase: murF (Pcatena_06330).
- UDP-N-acetylmuramoyl-L-alanyl-D-glutamyl-6-carboxy-L-lysyl-D-alanyl-D-alanine <=> Undecaprenyl-diphospho-N-acetylmuramoyl-L-alanyl-D-glutamyl-meso-2,6-diaminopimeloyl-D-alanyl-D-alanine. UDP-N-acetylmuramoyl-L-alanyl-D-glutamyl-6-carboxy-L-lysyl-D-alanyl-D-alanine + di-trans,poly-cis-Undecaprenyl phosphate <=> UMP + Undecaprenyl-diphospho-N-acetylmuramoyl-L-alanyl-D-glutamyl-meso-2,6-diaminopimeloyl-D-alanyl-D-alanine (R05630, EC 2.7.8.13). Catalysed by phospho-N-acetylmuramoyl-pentapeptide-transferase: mraY (Pcatena_06340).
- Undecaprenyl-diphospho-N-acetylmuramoyl-L-alanyl-D-glutamyl-meso-2,6-diaminopimeloyl-D-alanyl-D-alanine <=> Undecaprenyl-diphospho-N-acetylmuramoyl-(N-acetylglucosamine)-L-alanyl-D-glutamyl-meso-2,6-diaminopimeloyl-D-alanyl-D-alanine. Undecaprenyl-diphospho-N-acetylmuramoyl-L-alanyl-D-glutamyl-meso-2,6-diaminopimeloyl-D-alanyl-D-alanine + UDP-N-acetyl-alpha-D-glucosamine <=> Undecaprenyl-diphospho-N-acetylmuramoyl-(N-acetylglucosamine)-L-alanyl-D-glutamyl-meso-2,6-diaminopimeloyl-D-alanyl-D-alanine + UDP (R05032, EC 2.4.1.227). Catalysed by UDP-N-acetylglucosamine--N-acetylmuramyl-(pentapeptide) pyrophosphoryl-undecaprenol N-acetylglucosamine transferase: murG (Pcatena_06370).
- 1,3-beta-D-Glucan <=> D-Glucose. 1,3-beta-D-Glucan + H2O <=> D-Glucose + 1,3-beta-D-Glucan (R00308, EC 3.2.1.58). Catalysed by glucan 1,3-beta-glucosidase: bglC (Pcatena_11750).
- D-Glucuronolactone <=> D-Glucarate. D-Glucuronolactone + NAD+ + 2 H2O <=> D-Glucarate + NADH + H+ (R02957, EC 1.2.1.3). Catalysed by aldehyde dehydrogenase (NAD+): aldA.
- Indole-3-acetaldehyde <=> Indole-3-acetate. Indole-3-acetaldehyde + NAD+ + H2O <=> Indole-3-acetate + NADH + H+ (R02678, EC 1.2.1.3). Catalysed by aldehyde dehydrogenase (NAD+): aldA.
- Nicotinate D-ribonucleotide <=> Nicotinate. Nicotinate D-ribonucleotide + Diphosphate + ADP + Orthophosphate <=> Nicotinate + 5-Phospho-alpha-D-ribose 1-diphosphate + ATP + H2O + H+ (R01724, EC 6.3.4.21). Catalysed by nicotinate phosphoribosyltransferase: pncB (Pcatena_11160).
- Nicotinate D-ribonucleoside <=> Nicotinate. Nicotinate D-ribonucleoside + Orthophosphate <=> Nicotinate + alpha-D-Ribose 1-phosphate + H+ (R02295, EC 2.4.2.1). Catalysed by purine-nucleoside phosphorylase: Pcatena_11530.
- NAD+ <=> NADP+. ATP + NAD+ <=> ADP + NADP+ (R00104, EC 2.7.1.23). Catalysed by NAD+ kinase: Pcatena_06210.
- NAD+ <=> Nicotinamide. NAD+ + Histone N6-acetyl-L-lysine + H2O <=> Nicotinamide + Histone-L-lysine + O-Acetyl-ADP-ribose + H+ (R10633, EC 2.3.1.286). Catalysed by NAD-dependent protein deacetylase/lipoamidase: srtN (Pcatena_15380).
- NAD+ <=> Nicotinamide. NAD+ + Protein N6-acetyl-L-lysine + H2O <=> Nicotinamide + Protein lysine + O-Acetyl-ADP-ribose + H+ (R10634, EC 2.3.1.286). Catalysed by NAD-dependent protein deacetylase/lipoamidase: srtN.
- dGDP <=> dGTP. dGTP + Pyruvate <=> dGDP + Phosphoenolpyruvate (R01858, EC 2.7.1.40). Catalysed by pyruvate kinase: pykF.
- dGDP <=> dGMP. ATP + dGMP <=> ADP + dGDP (R02090, EC 2.7.4.8). Catalysed by guanylate kinase: gmk.
- dCDP <=> dCMP. ATP + dCMP <=> ADP + dCDP (R01665, EC 2.7.4.25). Catalysed by CMP/dCMP kinase: cmk.
- L-Alanine <=> D-Alanine (R00401, EC 5.1.1.1). Catalysed by alanine racemase: alr (Pcatena_14900).
- L-Citrulline <=> L-Arginine. L-Arginine + H2O <=> L-Citrulline + Ammonia (R00552, EC 3.5.3.6). Catalysed by arginine deiminase: arcA (Pcatena_05510).
- Pyridoxamine phosphate <=> Pyridoxamine. ATP + Pyridoxamine <=> ADP + Pyridoxamine phosphate (R02493, EC 2.7.1.35). Catalysed by pyridoxine kinase: pdxK.
- O-Phospho-L-serine <=> L-Cysteine. O-Phospho-L-serine + Hydrogen sulfide <=> L-Cysteine + Orthophosphate (R07274, EC 2.5.1.47). Catalysed by cysteine synthase: cysK.
- dTTP <=> dTMP. dTTP + H2O <=> dTMP + Diphosphate (R11323, EC 3.6.1.-). Catalysed by nucleoside triphosphate pyrophosphatase: maf.
- Tetrahydrobiopterin <=> 7,8-Dihydrobiopterin. Tetrahydrobiopterin + NADP+ <=> 7,8-Dihydrobiopterin + NADPH + H+ (R11765, EC 1.5.1.3). Catalysed by dihydrofolate reductase: folA.
- N-Acetylneuraminate <=> N-Acetyl-D-mannosamine. N-Acetylneuraminate <=> N-Acetyl-D-mannosamine + Pyruvate (R01811, EC 4.1.3.3). Catalysed by N-acetylneuraminate lyase: dapA_2 (Pcatena_01330).
- Molybdoenzyme molybdenum cofactor <=> Cytidylyl molybdenum cofactor. Molybdoenzyme molybdenum cofactor + CTP <=> Cytidylyl molybdenum cofactor + Diphosphate (R11582, EC 2.7.7.76). Catalysed by molybdenum cofactor cytidylyltransferase: Pcatena_09750.
- Propanoate <=> Propanoyl phosphate. ATP + Propanoate <=> ADP + Propanoyl phosphate (R01353, EC 2.7.2.1). Catalysed by acetate kinase: ackA.
- D-Tagatose 6-phosphate <=> D-Tagatose 1,6-bisphosphate. D-Tagatose 6-phosphate + ATP <=> D-Tagatose 1,6-bisphosphate + ADP (R03236, EC 2.7.1.11). Catalysed by ATP-dependent phosphofructokinase / diphosphate-dependent phosphofructokinase: pfkA_1, pfkA_2.
- Glycerone <=> Glycerol. Glycerol + NAD+ <=> Glycerone + NADH + H+ (R01034, EC 1.1.1.6). Catalysed by glycerol dehydrogenase: gldA_2 (Pcatena_12520).
- 4-Aminobutyraldehyde <=> 4-Aminobutanoate. 4-Aminobutyraldehyde + NADP+ + H2O <=> 4-Aminobutanoate + NADPH + H+ (R01986, EC 1.2.1.3). Catalysed by aldehyde dehydrogenase (NAD+): aldA.
- 4-Aminobutyraldehyde <=> 4-Aminobutanoate. 4-Aminobutyraldehyde + NAD+ + H2O <=> 4-Aminobutanoate + NADH + H+ (R02549, EC 1.2.1.3). Catalysed by aldehyde dehydrogenase (NAD+): aldA.
- 3,4-Dihydroxymandelaldehyde <=> 3,4-Dihydroxyphenylethyleneglycol. 3,4-Dihydroxyphenylethyleneglycol + NAD+ <=> 3,4-Dihydroxymandelaldehyde + NADH + H+ (R04880, EC 1.1.1.1). Catalysed by acetaldehyde dehydrogenase / alcohol dehydrogenase: adhE.
- 3'-Phosphoadenylyl sulfate <=> Adenylyl sulfate. 3'-Phosphoadenylyl sulfate + H2O <=> Adenylyl sulfate + Orthophosphate (R00508, EC 3.1.3.7). Catalysed by bifunctional oligoribonuclease and PAP phosphatase NrnA: nrnA (Pcatena_07180).
- Galactitol <=> Galactitol 1-phosphate. Galactitol + Protein N(pi)-phospho-L-histidine <=> Galactitol 1-phosphate + Protein histidine (R05570, EC 2.7.1.200). Catalysed by galactitol PTS system EIIA component: pts35A_1 (Pcatena_03070), pts35A_2 (Pcatena_12370); galactitol PTS system EIIB component: Pcatena_01590, pts36B_1 (Pcatena_03040), pts36B_2 (Pcatena_12360); galactitol PTS system EIIC component: gatC1_1 (Pcatena_03050), gatC1_2 (Pcatena_12350).
- UDP-L-arabinose <=> UDP-L-arabinofuranose (R09009, EC 5.4.99.9). Catalysed by UDP-galactopyranose mutase: glf_1, glf_2.
- sn-Glycerol 3-phosphate <=> Glycerone phosphate. sn-Glycerol 3-phosphate + NAD+ <=> Glycerone phosphate + NADH + H+ (R00842, EC 1.1.1.94). Catalysed by glycerol-3-phosphate dehydrogenase (NAD(P)+): gpsA (Pcatena_08020).
- sn-Glycerol 3-phosphate <=> Glycerone phosphate. sn-Glycerol 3-phosphate + NADP+ <=> Glycerone phosphate + NADPH + H+ (R00844, EC 1.1.1.94). Catalysed by glycerol-3-phosphate dehydrogenase (NAD(P)+): gpsA.
- sn-Glycerol 3-phosphate <=> Glycerol. ATP + Glycerol <=> ADP + sn-Glycerol 3-phosphate (R00847, EC 2.7.1.30). Catalysed by glycerol kinase: glpK_2 (Pcatena_15260).
- sn-Glycerol 3-phosphate <=> Glycerone phosphate. sn-Glycerol 3-phosphate + FAD <=> Glycerone phosphate + FADH2 (R00848, EC 1.1.5.3). Catalysed by glycerol-3-phosphate dehydrogenase: Pcatena_08940.
- sn-Glycerol 3-phosphate <=> 1-Acyl-sn-glycerol 3-phosphate. Acyl phosphate + sn-Glycerol 3-phosphate <=> 1-Acyl-sn-glycerol 3-phosphate + Orthophosphate (R12241, EC 2.3.1.275). Catalysed by acyl phosphate:glycerol-3-phosphate acyltransferase: plsY (Pcatena_08030).
- 1,2-Diacyl-sn-glycerol <=> Phosphatidate. ATP + 1,2-Diacyl-sn-glycerol <=> ADP + Phosphatidate (R02240, EC 2.7.1.107). Catalysed by diacylglycerol kinase (ATP): Pcatena_08830.
- N-Acetyl-D-glucosamine 6-phosphate <=> D-Glucosamine 6-phosphate. N-Acetyl-D-glucosamine 6-phosphate + H2O <=> D-Glucosamine 6-phosphate + Acetate (R02059, EC 3.5.1.25). Catalysed by N-acetylglucosamine-6-phosphate deacetylase: nagA_1 (Pcatena_02100), nagA_2 (Pcatena_12940).
- N-Acetyl-D-glucosamine 6-phosphate <=> N-Acetylmuramic acid 6-phosphate. (R)-Lactate + N-Acetyl-D-glucosamine 6-phosphate <=> N-Acetylmuramic acid 6-phosphate + H2O (R08555, EC 4.2.1.126). Catalysed by N-acetylmuramic acid 6-phosphate etherase: murQ (Pcatena_11810).
- Ethylene glycol <=> Glycolaldehyde. Ethylene glycol + NAD+ <=> Glycolaldehyde + NADH + H+ (R01781, EC 1.1.1.77). Catalysed by lactaldehyde reductase: dhaT_1 (Pcatena_12500).
- Taurocholate <=> Cholic acid. Taurocholate + H2O <=> Cholic acid + Taurine (R02797, EC 3.5.1.24). Catalysed by choloylglycine hydrolase: yxeI (Pcatena_14070).
- Glycocholate <=> Cholic acid. Glycocholate + H2O <=> Cholic acid + Glycine (R05835, EC 3.5.1.24). Catalysed by choloylglycine hydrolase: yxeI.
- Phosphatidylglycerophosphate <=> Phosphatidylglycerol. Phosphatidylglycerophosphate + H2O <=> Phosphatidylglycerol + Orthophosphate (R02029, EC 3.1.3.27). Catalysed by phosphatidylglycerophosphatase: yqeG (Pcatena_09380).
- CDP-diacylglycerol + Phosphatidylglycerol <=> Cardiolipin. Phosphatidylglycerol + CDP-diacylglycerol <=> Cardiolipin + CMP (R02030, EC 2.7.8.41). Catalysed by cardiolipin synthase (CMP-forming): pgsA (Pcatena_07910).
- D-Glucose 6-phosphate <=> D-Glucose. ATP + D-Glucose <=> ADP + D-Glucose 6-phosphate (R00299, EC 2.7.1.2). Catalysed by glucokinase: glk.
- D-Glucose 6-phosphate <=> D-Fructose 6-phosphate (R00771, EC 5.3.1.9). Catalysed by glucose-6-phosphate isomerase: pgi_1, pgi_2.
- Peptide <=> L-Proline. Peptide + H2O <=> L-Proline + Peptide (R00135, EC 3.4.11.5). Catalysed by proline iminopeptidase: pip_1 (Pcatena_05660).
- 4-Hydroxy-2-oxoglutarate <=> Glyoxylate. 4-Hydroxy-2-oxoglutarate <=> Pyruvate + Glyoxylate (R00470, EC 4.1.3.42). Catalysed by 2-dehydro-3-deoxyphosphogluconate aldolase / (4S)-4-hydroxy-2-oxoglutarate aldolase: eda.
- L-Asparagine <=> L-Aspartate. L-Asparagine + H2O <=> L-Aspartate + Ammonia (R00485, EC 3.5.1.1). Catalysed by L-asparaginase: ansB (Pcatena_13810); L-asparaginase / beta-aspartyl-peptidase: iaaA (Pcatena_05640).
- ITP <=> IMP. ITP + H2O <=> IMP + Diphosphate (R00720, EC 3.6.1.66). Catalysed by XTP/dITP diphosphohydrolase: rdgB.
- Ethanol <=> Acetaldehyde. Ethanol + NAD+ <=> Acetaldehyde + NADH + H+ (R00754, EC 1.1.1.1). Catalysed by acetaldehyde dehydrogenase / alcohol dehydrogenase: adhE.
- ADP-ribose <=> D-Ribose 5-phosphate. ADP-ribose + H2O <=> AMP + D-Ribose 5-phosphate (R01054, EC 3.6.1.13, 3.6.1.-). Catalysed by ADP-ribose diphosphatase: Pcatena_00210, nudF (Pcatena_13600).
- Butanal <=> Butanoyl-CoA. Butanal + CoA + NAD+ <=> Butanoyl-CoA + NADH + H+ (R01172, EC 1.2.1.10). Catalysed by acetaldehyde dehydrogenase / alcohol dehydrogenase: adhE.
- O-Acetyl-L-homoserine <=> L-Homocysteine. O-Acetyl-L-homoserine + Hydrogen sulfide <=> L-Homocysteine + Acetate (R01287, EC 2.5.1.49). Catalysed by O-acetylhomoserine (thiol)-lyase: metY_1, metY_2.
- 2-Dehydro-3-deoxy-D-xylonate <=> Pyruvate. 2-Dehydro-3-deoxy-D-xylonate <=> Pyruvate + Glycolaldehyde (R01782, EC 4.1.2.28). Catalysed by 2-dehydro-3-deoxy-D-pentonate aldolase: dapA_3 (Pcatena_05920).
- (R)-S-Lactoylglutathione <=> (R)-Lactate. (R)-S-Lactoylglutathione + H2O <=> Glutathione + (R)-Lactate (R01736, EC 3.1.2.6). Catalysed by hydroxyacylglutathione hydrolase: gloB (Pcatena_11250).
- O-Acetyl-L-homoserine <=> L-Homoserine. Acetyl-CoA + L-Homoserine <=> CoA + O-Acetyl-L-homoserine (R01776, EC 2.3.1.31). Catalysed by homoserine O-succinyltransferase/O-acetyltransferase: metA.
- O-Acetyl-L-homoserine <=> L-Homocysteine. O-Acetyl-L-homoserine + Thiosulfate + Thioredoxin + H+ <=> L-Homocysteine + Sulfite + Thioredoxin disulfide + Acetate (R02026). Catalysed by O-acetylhomoserine (thiol)-lyase: metY_1, metY_2.
- Imidazole-4-acetaldehyde <=> Imidazole-4-acetate. Imidazole-4-acetaldehyde + NAD+ + H2O <=> Imidazole-4-acetate + NADH + H+ (R04065, EC 1.2.1.3). Catalysed by aldehyde dehydrogenase (NAD+): aldA.
- Propane-1,2-diol <=> (S)-Lactaldehyde. Propane-1,2-diol + NAD+ <=> (S)-Lactaldehyde + NADH + H+ (R02257, EC 1.1.1.77). Catalysed by lactaldehyde reductase: dhaT_1.
- (S)-Lactaldehyde <=> Methylglyoxal. (S)-Lactaldehyde + NAD+ <=> Methylglyoxal + NADH + H+ (R10715, EC 1.1.1.6). Catalysed by glycerol dehydrogenase: gldA_2.
- Nicotinamide-beta-riboside <=> Nicotinamide. Nicotinamide-beta-riboside + Orthophosphate <=> Nicotinamide + alpha-D-Ribose 1-phosphate (R02294, EC 2.4.2.1). Catalysed by purine-nucleoside phosphorylase: Pcatena_11530.
- Nicotinamide D-ribonucleotide <=> NAD+. ATP + Nicotinamide D-ribonucleotide <=> Diphosphate + NAD+ (R00137, EC 2.7.7.18). Catalysed by nicotinate-nucleotide adenylyltransferase: nadD.
- Deoxyuridine <=> Uracil. Deoxyuridine + Orthophosphate <=> Uracil + 2-Deoxy-D-ribose 1-phosphate (R02484, EC 2.4.2.1). Catalysed by purine-nucleoside phosphorylase: Pcatena_11530.
- beta-D-Fructose 6-phosphate <=> alpha-D-Glucose 6-phosphate. alpha-D-Glucose 6-phosphate <=> beta-D-Fructose 6-phosphate (R02740, EC 5.3.1.9). Catalysed by glucose-6-phosphate isomerase: pgi_1, pgi_2.
- 2-Deoxy-D-ribose 5-phosphate <=> D-Glyceraldehyde 3-phosphate. 2-Deoxy-D-ribose 5-phosphate <=> D-Glyceraldehyde 3-phosphate + Acetaldehyde (R01066, EC 4.1.2.4). Catalysed by deoxyribose-phosphate aldolase: deoC_1 (Pcatena_00400), deoC_2 (Pcatena_00480), deoC_3 (Pcatena_00630).
- 3-Oxoacyl-[acyl-carrier protein] <=> (3R)-3-Hydroxyacyl-[acyl-carrier protein]. (3R)-3-Hydroxyacyl-[acyl-carrier protein] + NADP+ <=> 3-Oxoacyl-[acyl-carrier protein] + NADPH + H+ (R02767, EC 1.1.1.100). Catalysed by 3-oxoacyl-[acyl-carrier protein] reductase: fabG_8.
- UDP-N-acetylmuramoyl-L-alanine <=> UDP-N-acetylmuramoyl-L-alanyl-D-glutamate. ATP + UDP-N-acetylmuramoyl-L-alanine + D-Glutamate <=> ADP + Orthophosphate + UDP-N-acetylmuramoyl-L-alanyl-D-glutamate (R02783, EC 6.3.2.9). Catalysed by UDP-N-acetylmuramoylalanine--D-glutamate ligase: murD (Pcatena_06350).
- UDP-N-acetylmuramoyl-L-alanyl-gamma-D-glutamyl-L-lysine <=> UDPMurNAc(oyl-L-Ala-D-gamma-Glu-L-Lys-D-Ala-D-Ala). ATP + UDP-N-acetylmuramoyl-L-alanyl-gamma-D-glutamyl-L-lysine + D-Alanyl-D-alanine <=> ADP + Orthophosphate + UDPMurNAc(oyl-L-Ala-D-gamma-Glu-L-Lys-D-Ala-D-Ala) (R04573, EC 6.3.2.10). Catalysed by UDP-N-acetylmuramoyl-tripeptide--D-alanyl-D-alanine ligase: murF.
- UDPMurNAc(oyl-L-Ala-D-gamma-Glu-L-Lys-D-Ala-D-Ala) <=> MurAc(oyl-L-Ala-D-gamma-Glu-L-Lys-D-Ala-D-Ala)-diphospho-undecaprenol. UDPMurNAc(oyl-L-Ala-D-gamma-Glu-L-Lys-D-Ala-D-Ala) + di-trans,poly-cis-Undecaprenyl phosphate <=> UMP + MurAc(oyl-L-Ala-D-gamma-Glu-L-Lys-D-Ala-D-Ala)-diphospho-undecaprenol (R05629, EC 2.7.8.13). Catalysed by phospho-N-acetylmuramoyl-pentapeptide-transferase: mraY.
- MurAc(oyl-L-Ala-D-gamma-Glu-L-Lys-D-Ala-D-Ala)-diphospho-undecaprenol <=> Undecaprenyl-diphospho-N-acetylmuramoyl-(N-acetylglucosamine)-L-alanyl-gamma-D-glutamyl-L-lysyl-D-alanyl-D-alanine. MurAc(oyl-L-Ala-D-gamma-Glu-L-Lys-D-Ala-D-Ala)-diphospho-undecaprenol + UDP-N-acetyl-alpha-D-glucosamine <=> Undecaprenyl-diphospho-N-acetylmuramoyl-(N-acetylglucosamine)-L-alanyl-gamma-D-glutamyl-L-lysyl-D-alanyl-D-alanine + UDP (R05662, EC 2.4.1.227). Catalysed by UDP-N-acetylglucosamine--N-acetylmuramyl-(pentapeptide) pyrophosphoryl-undecaprenol N-acetylglucosamine transferase: murG.
- Undecaprenyl-diphospho-N-acetylmuramoyl-(N-acetylglucosamine)-L-alanyl-gamma-D-glutamyl-L-lysyl-D-alanyl-D-alanine <=> Undecaprenyl-diphospho-N-acetylmuramoyl-(N-acetylglucosamine)-L-alanyl-D-isoglutaminyl-L-lysyl-D-alanyl-D-alanine. ATP + Undecaprenyl-diphospho-N-acetylmuramoyl-(N-acetylglucosamine)-L-alanyl-gamma-D-glutamyl-L-lysyl-D-alanyl-D-alanine + Ammonia <=> ADP + Orthophosphate + Undecaprenyl-diphospho-N-acetylmuramoyl-(N-acetylglucosamine)-L-alanyl-D-isoglutaminyl-L-lysyl-D-alanyl-D-alanine (R05030, EC 6.3.5.13). Catalysed by lipid II isoglutaminyl synthase (glutamine-hydrolysing): cobQ (Pcatena_03420); lipid II isoglutaminyl synthase (glutamine-hydrolysing): murE_1 (Pcatena_03410).
- Undecaprenyl-diphospho-N-acetylmuramoyl-(N-acetylglucosamine)-L-alanyl-gamma-D-glutamyl-L-lysyl-(L-alanyl)-D-alanyl-D-alanine <=> Undecaprenyl-diphospho-N-acetylmuramoyl-(N-acetylglucosamine)-L-alanyl-gamma-D-glutamyl-L-lysyl-(L-alanyl-L-alanyl)-D-alanyl-D-alanine. L-Alanyl-tRNA + Undecaprenyl-diphospho-N-acetylmuramoyl-(N-acetylglucosamine)-L-alanyl-gamma-D-glutamyl-L-lysyl-(L-alanyl)-D-alanyl-D-alanine <=> tRNA(Ala) + Undecaprenyl-diphospho-N-acetylmuramoyl-(N-acetylglucosamine)-L-alanyl-gamma-D-glutamyl-L-lysyl-(L-alanyl-L-alanyl)-D-alanyl-D-alanine (R08780, EC 2.3.2.-). Catalysed by alanine adding enzyme: femA (Pcatena_03990).
- XTP <=> Xanthosine 5'-phosphate. XTP + H2O <=> Xanthosine 5'-phosphate + Diphosphate (R02720, EC 3.6.1.66). Catalysed by XTP/dITP diphosphohydrolase: rdgB.
- Pantetheine <=> Pantetheine 4'-phosphate. ATP + Pantetheine <=> ADP + Pantetheine 4'-phosphate (R02971, EC 2.7.1.33). Catalysed by type III pantothenate kinase: coaX.
- 3-Mercaptolactate <=> Mercaptopyruvate. 3-Mercaptolactate + NAD+ <=> Mercaptopyruvate + NADH + H+ (R03104, EC 1.1.1.27). Catalysed by L-lactate dehydrogenase: ldh.
- UDP-N-acetylmuramoyl-L-alanine <=> UDP-N-acetylmuramate. ATP + UDP-N-acetylmuramate + L-Alanine <=> ADP + Orthophosphate + UDP-N-acetylmuramoyl-L-alanine (R03193, EC 6.3.2.8). Catalysed by UDP-N-acetylmuramate--alanine ligase: murC (Pcatena_06380).
- 4-Trimethylammoniobutanal <=> 4-Trimethylammoniobutanoate. 4-Trimethylammoniobutanal + NAD+ + H2O <=> 4-Trimethylammoniobutanoate + NADH + H+ (R03283, EC 1.2.1.3). Catalysed by aldehyde dehydrogenase (NAD+): aldA.
- Carbamate <=> Carbamoyl phosphate. ATP + Carbamate <=> ADP + Carbamoyl phosphate (R01395, EC 2.7.2.2, 6.3.5.5). Catalysed by carbamate kinase: arcC; carbamoyl-phosphate synthase large subunit: carB; carbamoyl-phosphate synthase small subunit: carA.
- D-Allose 6-phosphate <=> D-Allulose 6-phosphate (R09030, EC 5.3.1.6). Catalysed by ribose 5-phosphate isomerase B: lacA.
- L-Selenocysteine <=> L-Alanine + Hydrogen selenide. L-Selenocysteine + Reduced acceptor <=> Hydrogen selenide + L-Alanine + Acceptor (R03599, EC 4.4.1.16). Catalysed by cysteine desulfurase / selenocysteine lyase: nifS_4 (Pcatena_11440).
- Hydrogen selenide <=> Selenophosphoric acid. ATP + Hydrogen selenide + H2O <=> AMP + Selenophosphoric acid + Orthophosphate (R03595, EC 2.7.9.3). Catalysed by selenide, water dikinase: selD (Pcatena_05100).
- Glutaminyl-tRNA <=> L-Glutamyl-tRNA(Gln). Glutaminyl-tRNA + L-Glutamate + Orthophosphate + ADP <=> L-Glutamyl-tRNA(Gln) + L-Glutamine + ATP + H2O (R03905, EC 6.3.5.7). Catalysed by aspartyl-tRNA(Asn)/glutamyl-tRNA(Gln) amidotransferase subunit A: gatA (Pcatena_04980); aspartyl-tRNA(Asn)/glutamyl-tRNA(Gln) amidotransferase subunit B: Pcatena_04990; aspartyl-tRNA(Asn)/glutamyl-tRNA(Gln) amidotransferase subunit C: gatC (Pcatena_04970).
- Phenylpropanoate <=> trans-Cinnamate. Phenylpropanoate + NAD+ <=> trans-Cinnamate + NADH + H+ (R02252, EC 1.3.1.31). Catalysed by 2-enoate reductase: Pcatena_06780.
- 5-Hydroxyindoleacetaldehyde <=> 5-Hydroxyindoleacetate. 5-Hydroxyindoleacetaldehyde + NAD+ + H2O <=> 5-Hydroxyindoleacetate + H+ + NADH (R04903, EC 1.2.1.3). Catalysed by aldehyde dehydrogenase (NAD+): aldA.
- L-Selenocystathionine <=> Selenohomocysteine. L-Selenocystathionine + H2O <=> Selenohomocysteine + Ammonia + Pyruvate (R04941, EC 4.4.1.13). Catalysed by cysteine-S-conjugate beta-lyase: patB.
- L-Selenomethionine <=> Selenomethionyl-tRNA(Met). ATP + L-Selenomethionine + tRNA(Met) <=> AMP + Diphosphate + Selenomethionyl-tRNA(Met) (R04773, EC 6.1.1.10). Catalysed by methionyl-tRNA synthetase: Pcatena_05420, metG (Pcatena_11670).
- trans-3-Chloroacrylic acid <=> trans-3-Chloroallyl aldehyde. trans-3-Chloroallyl aldehyde + H2O <=> trans-3-Chloroacrylic acid + 2 H+ (R05237, EC 1.2.1.3). Catalysed by aldehyde dehydrogenase (NAD+): aldA.
- trans-3-Chloroallyl aldehyde <=> trans-3-Chloro-2-propene-1-ol. trans-3-Chloro-2-propene-1-ol + NAD+ <=> trans-3-Chloroallyl aldehyde + NADH + H+ (R05233, EC 1.1.1.1). Catalysed by acetaldehyde dehydrogenase / alcohol dehydrogenase: adhE.
- cis-3-Chloroacrylic acid <=> cis-3-Chloroallyl aldehyde. cis-3-Chloroallyl aldehyde + H2O <=> cis-3-Chloroacrylic acid + 2 H+ (R05238, EC 1.2.1.3). Catalysed by aldehyde dehydrogenase (NAD+): aldA.
- cis-3-Chloroallyl aldehyde <=> cis-3-Chloro-2-propene-1-ol. cis-3-Chloro-2-propene-1-ol + NAD+ <=> cis-3-Chloroallyl aldehyde + NADH + H+ (R05234, EC 1.1.1.1). Catalysed by acetaldehyde dehydrogenase / alcohol dehydrogenase: adhE.
- Chloroacetic acid <=> Chloroacetaldehyde. Chloroacetaldehyde + NAD+ + H2O <=> Chloroacetic acid + NADH + H+ (R05286, EC 1.2.1.3). Catalysed by aldehyde dehydrogenase (NAD+): aldA.
- L-Allothreonine <=> Glycine. L-Allothreonine <=> Glycine + Acetaldehyde (R06171, EC 4.1.2.48). Catalysed by threonine aldolase: tal.
- N-Acetyl-D-galactosamine <=> N-Acetyl-D-galactosamine 6-phosphate. N-Acetyl-D-galactosamine + Protein N(pi)-phospho-L-histidine <=> N-Acetyl-D-galactosamine 6-phosphate + Protein histidine (R08366, EC 2.7.1.-). Catalysed by N-acetylgalactosamine PTS system EIIA component: manX_3 (Pcatena_12880).
- D-Galactosamine <=> D-Galactosamine 6-phosphate. D-Galactosamine + Protein N(pi)-phospho-L-histidine <=> D-Galactosamine 6-phosphate + Protein histidine (R08367, EC 2.7.1.-). Catalysed by N-acetylgalactosamine PTS system EIIA component: manX_3.
- scyllo-Inositol <=> 2,4,6/3,5-Pentahydroxycyclohexanone. scyllo-Inositol + NADP+ <=> 2,4,6/3,5-Pentahydroxycyclohexanone + NADPH + H+ (R09954, EC 1.1.1.-). Catalysed by scyllo-inositol 2-dehydrogenase (NADP+): yulF_2 (Pcatena_10690).
- Propane-1,2-diol <=> Hydroxyacetone. Propane-1,2-diol + NAD+ <=> Hydroxyacetone + NADH + H+ (R10717, EC 1.1.1.6). Catalysed by glycerol dehydrogenase: gldA_2.
- (S)-2-Aminobutanoate <=> 2-Oxobutanoate. (S)-2-Aminobutanoate + 2-Oxoglutarate <=> 2-Oxobutanoate + L-Glutamate (R10991, EC 2.6.1.42). Catalysed by branched-chain amino acid aminotransferase: ilvE.
- Acyl-[acyl-carrier protein] <=> Acyl phosphate. Acyl-[acyl-carrier protein] + Orthophosphate <=> Acyl phosphate + Acyl-carrier protein (R12240, EC 2.3.1.274). Catalysed by phosphate acyltransferase: plsX (Pcatena_09060).
- beta-L-Fucopyranose <=> L-Fucono-1,5-lactone. beta-L-Fucopyranose + NADP+ <=> L-Fucono-1,5-lactone + NADPH + H+ (R13105, EC 1.1.1.435). Catalysed by L-fucose dehydrogenase: Pcatena_05880.

[Other genes on the map]
- atpB (Pcatena_15220): F0F1 ATP synthase subunit A [K02108]
- atpF (Pcatena_15200): F0F1 ATP synthase subunit B [K02109]
- Pcatena_15210: hypothetical protein [K02110]
- atpA (Pcatena_15180): F0F1 ATP synthase subunit alpha [K02111; EC 7.1.2.2, 7.2.2.1]
- atpD (Pcatena_15160): F0F1 ATP synthase subunit beta [K02112; EC 7.1.2.2, 7.2.2.1]
- Pcatena_15190: hypothetical protein [K02113]
- Pcatena_15150: hypothetical protein [K02114]
- atpG (Pcatena_15170): F0F1 ATP synthase subunit gamma [K02115]
- Pcatena_05910: putative fucose transport protein [K02431; EC 5.1.3.29]
- Pcatena_12960: putative fucose transport protein [K02431; EC 5.1.3.29]
- nagB_1 (Pcatena_02090): glucosamine-6-phosphate deaminase [K02564; EC 3.5.99.6]
- nagB_2 (Pcatena_13440): glucosamine-6-phosphate deaminase [K02564; EC 3.5.99.6]
- ftsI (Pcatena_06320): cell division protein FtsI/penicillin-binding protein 2 [K03587; EC 3.4.16.4]
- Pcatena_08570: penicillin-binding protein 2 [K05515; EC 3.4.16.4]
- Pcatena_07900: hypothetical protein [K07258; EC 3.4.16.4]
- yfeW (Pcatena_15470): UPF0214 protein YfeW [K21469; EC 3.4.16.4]

[Modules complete in this genome]
- Serine biosynthesis, glycerate-3P => serine (M00020)
- Cysteine biosynthesis, serine => cysteine (M00021)
- Ornithine biosynthesis, glutamate => ornithine (M00028)
- Citrate cycle, first carbon oxidation, oxaloacetate => 2-oxoglutarate (M00010)
- Glycolysis, core module involving three-carbon compounds (M00002)
- Gluconeogenesis, oxaloacetate => fructose-6P (M00003)
- PRPP biosynthesis, ribose-5P => PRPP (M00005)
- Glycolysis (Embden-Meyerhof pathway), glucose => pyruvate (M00001)
- NAD biosynthesis, aspartate => quinolinate => NAD (M00115)
- Pantothenate biosynthesis, valine/L-aspartate => pantothenate (M00119)
- Pentose phosphate pathway, non-oxidative phase, fructose-6P => ribose-5P (M00007)
- Proline biosynthesis, glutamate => proline (M00015)
- Threonine biosynthesis, aspartate => homoserine => threonine (M00018)
- Coenzyme A biosynthesis, pantothenate => CoA (M00120)
- UDP-Glc biosynthesis, Glc => UDP-Glc (M00549)
- Galactose degradation, Leloir pathway, galactose => alpha-D-glucose-1P (M00632)
- UDP-Gal biosynthesis, Gal => UDP-Gal (M00554)
- F-type ATPase, prokaryotes and chloroplasts (M00157)
- Phosphate acetyltransferase-acetate kinase pathway, acetyl-CoA => acetate (M00579)
- Leucine biosynthesis, 2-oxoisovalerate => 2-oxoisocaproate (M00432)
- Pyruvate oxidation, pyruvate => acetyl-CoA (M00307)
- Arginine biosynthesis, ornithine => arginine (M00844)
- dTDP-L-Rha biosynthesis, Glc-1P => dTDP-L-Rha (M00793)
- Glycogen biosynthesis, glucose-1P => glycogen/starch (M00854)
- UDP-GlcNAc biosynthesis, prokaryotes, Fru-6P => UDP-GlcNAc (M00909)
- Pyridoxal phosphate biosynthesis, R5P + glyceraldehyde-3P + glutamine => pyridoxal-P (M00916)
- UDP-MurNAc biosynthesis, Fru-6P => UDP-MurNAc (M00995)
- UDP-Galf biosynthesis, UDP-Glc => UDP-Galf (M01004)

[Related pathways]
- Glycolysis / Gluconeogenesis; Citrate cycle (TCA cycle); Pentose phosphate pathway; Pentose and glucuronate interconversions; Fructose and mannose metabolism; Galactose metabolism; Ascorbate and aldarate metabolism; Fatty acid biosynthesis; Fatty acid elongation; Fatty acid degradation; Secondary bile acid biosynthesis; Oxidative phosphorylation; Arginine biosynthesis; Purine metabolism; Pyrimidine metabolism; Alanine, aspartate and glutamate metabolism; Glycine, serine and threonine metabolism; Monobactam biosynthesis; Cysteine and methionine metabolism; Valine, leucine and isoleucine degradation; Valine, leucine and isoleucine biosynthesis; Lysine biosynthesis; Lysine degradation; Arginine and proline metabolism; Carbapenem biosynthesis; Tyrosine metabolism; Phenylalanine metabolism; Tryptophan metabolism; Phenylalanine, tyrosine and tryptophan biosynthesis; Novobiocin biosynthesis; beta-Alanine metabolism; Taurine and hypotaurine metabolism; Selenocompound metabolism; D-Amino acid metabolism; Glutathione metabolism; Starch and sucrose metabolism; Amino sugar and nucleotide sugar metabolism; Streptomycin biosynthesis; Polyketide sugar unit biosynthesis; Acarbose and validamycin biosynthesis; O-Antigen nucleotide sugar biosynthesis; O-Antigen repeat unit biosynthesis; Exopolysaccharide biosynthesis; Peptidoglycan biosynthesis; Teichoic acid biosynthesis; Glycerolipid metabolism; Inositol phosphate metabolism; Glycerophospholipid metabolism; Pyruvate metabolism; Chloroalkane and chloroalkene degradation; Naphthalene degradation; Glyoxylate and dicarboxylate metabolism; Propanoate metabolism; Butanoate metabolism; C5-Branched dibasic acid metabolism; One carbon pool by folate; Methane metabolism; Carbon fixation by Calvin cycle; Other carbon fixation pathways; Thiamine metabolism; Riboflavin metabolism; Vitamin B6 metabolism; Nicotinate and nicotinamide metabolism; Pantothenate and CoA biosynthesis; Biotin metabolism; Folate biosynthesis; Terpenoid backbone biosynthesis; Nitrogen metabolism; Sulfur metabolism
